Organism: Rattus norvegicus
Category: Metabolic
Propagated by homology from PW020161

Description
A triglyceride (TG, triacylglycerol, TAG, or triacylglyceride) is an ester derived from glycerol and three fatty acids. Triglycerides are the main constituents of body fat in humans and other animals, as well as vegetable fat. They are also present in the blood to enable the bidirectional transference of adipose fat and blood glucose from the liver, and are a major component of human skin oils (Wikipedia). De novo biosynthesis of triglycerides is also known as the phosphatidic acid pathway, and it is mainly associated with the liver and adipose tissue. All membrane-localized enzymes are coloured dark green in the image. First, dihydroxyacetone phosphate (or glycerone phosphate) from glycolysis is used by the cytosolic enzyme glycerol-3-phosphate dehydrogenase [NAD(+)] to synthesize sn-glycerol 3-phosphate. Second, the mitochondrial outer membrane enzyme glycerol-3-phosphate acyltransferase esterifies an acyl-group to the sn-1 position of sn-glycerol 3-phosphate to form 1-acyl-sn-glycerol 3-phosphate (lysophosphatidic acid or LPA). The next three steps are localized to the endoplasmic reticulum membrane. The enzyme 1-acyl-sn-glycerol-3-phosphate acyltransferase converts LPA into phosphatidic acid (1,2-diacyl-sn-glycerol 3-phosphate) by esterifying an acyl-group to the sn-2 position of the glycerol backbone. Next, magnesium-dependent phosphatidate phosphatase catalyzes the conversion of phosphatidic acid into diacylglycerol. Last, the enzyme diacylglycerol O-acyltransferase synthesizes triacylglycerol from diacylglycerol and a fatty acyl-CoA.

Steps
1. NADH + Dihydroxyacetone phosphate + Hydrogen Ion => NAD + Glycerol 3-phosphate; catalysed by Glycerol-3-phosphate dehydrogenase [NAD(+)], cytoplasmic (Gpd1l)
2. Eicosanoyl-CoA + Glycerol 3-phosphate => Coenzyme A + LPA(20:0/0:0); catalysed by Glycerol-3-phosphate acyltransferase 2, mitochondrial (Gpat2)
3. Transport: LPA(20:0/0:0) [Mitochondrial Outer Membrane] => LPA(20:0/0:0) [Endoplasmic Reticulum Membrane]
4. LPA(20:0/0:0) + Docosadienoyl-CoA => Coenzyme A + PA(20:0/22:2(13Z,16Z)); catalysed by 1-acylglycerol-3-phosphate O-acyltransferase 1
5. Water + PA(20:0/22:2(13Z,16Z)) => DG(20:0/22:2(13Z,16Z)/0:0) + Phosphate; catalysed by Lipin 2
6. DG(20:0/22:2(13Z,16Z)/0:0) + Adrenoyl-CoA => Coenzyme A + TG(20:0/22:2(13Z,16Z)/22:4(7Z,10Z,13Z,16Z)); catalysed by Diacylglycerol O-acyltransferase (Dgat1)

Linked pathways
Glycolysis via Dihydroxyacetone phosphate

Proteins
Glycerol-3-phosphate dehydrogenase [NAD(+)] (Gpd1l, D3ZAP9); Glycerol-3-phosphate acyltransferase 2, mitochondrial (Gpat2, D3ZI76); 1-acylglycerol-3-phosphate O-acyltransferase 1; Lipin 2; Diacylglycerol O-acyltransferase 1 (Dgat1, Q9ERM3)

Metabolites
Adrenoyl-CoA; Coenzyme A; DG(20:0/22:2(13Z,16Z)/0:0); Dihydroxyacetone phosphate; Docosadienoyl-CoA; Eicosanoyl-CoA; Glycerol 3-phosphate; Hydrogen Ion; LPA(20:0/0:0); NAD; NADH; PA(20:0/22:2(13Z,16Z)); Phosphate; TG(20:0/22:2(13Z,16Z)/22:4(7Z,10Z,13Z,16Z)); Water

Pathway: De Novo Triacylglycerol Biosynthesis TG(20:0/22:2(13Z,16Z)/22:4(7Z,10Z,13Z,16Z)) (SMP0091582, PW092603)